EMBL GEMs Lactobacillus versmoldensis DSM 14857 KCTC 3814: genome-scale metabolic model of Lactobacillus versmoldensis DSM 14857 KCTC 3814
Built automatically with CarveMe from the RefSeq genome (Machado et al. 2018, PMID 30192979).

The model has 1152 reactions, 865 metabolites and 542 genes. Metabolites by compartment: cytosol 623, extracellular space 150, periplasm 92.
The model file names no subsystems; reactions are grouped by the subsystem or pathway that their identifiers have in BiGG, VMH, KEGG or MetaCyc, so a group may be only a fragment of its pathway.

Subsystems (reactions, genes):
- Exchange and demand reactions: 150, 0
- Cofactor and Prosthetic Group Biosynthesis: 84, 70
- Transport: 82, 76
- Alternate Carbon Metabolism: 69, 48
- Glycerophospholipid metabolism: 65, 9
- Transport, Inner Membrane: 62, 30
- Nucleotide Salvage Pathway: 59, 32
- Cell Envelope Biosynthesis: 56, 26
- Transport, Outer Membrane Porin: 38, 1
- Transport, extracellular: 37, 21
- Membrane Lipid Metabolism: 34, 4
- Purine and Pyrimidine Biosynthesis: 24, 22
- Methionine Metabolism: 22, 14
- Glycolysis / Gluconeogenesis: 21, 26
- Inorganic Ion Transport and Metabolism: 21, 10
- Tyrosine, Tryptophan, and Phenylalanine Metabolism: 19, 19
- Arginine and proline metabolism: 18, 15
- Reactions with no subsystem: 15, 13
- Valine, leucine, and isoleucine metabolism: 14, 8
- Cysteine Metabolism: 13, 11
- Threonine and Lysine Metabolism: 13, 15
- Amino acids and related molecules: 12, 11
- Oxidative Phosphorylation: 12, 13
- Folate Metabolism: 12, 8
- Carbohydrates and related molecules: 11, 8
- Histidine metabolism: 10, 12
- Citric Acid Cycle: 9, 6
- Pyruvate metabolism: 8, 10
- Nucleotides and nucleic acids: 8, 6
- Glycine and Serine Metabolism: 8, 8
- Pentose phosphate pathway: 8, 8
- Aromatic Compounds Degradation, B Ketoadipate pathway: 6, 2
- Sterol Biosynthesis: 6, 3
- Butanoate metabolism: 5, 2
- Alanine and Aspartate Metabolism: 5, 6
- Transport, Outer Membrane: 4, 1
- Murein Biosynthesis: 4, 3
- Murein Recycling: 4, 0
- Starch and sucrose metabolism: 4, 4
- Fatty Acid Metabolism: 4, 0
- Phosphate and sulfur: 4, 1
- Glycerolipid metabolism: 3, 7
- Membrane bioenergetics: 3, 4
- Fatty acid activation: 3, 1
- Fructose and mannose metabolism: 3, 1
- Glycine, serine, alanine, and threonine metabolism: 3, 2
- Anaplerotic Reactions: 3, 3
- Coenzymes and prosthetic groups: 3, 2
- Nucleotide Metabolism: 2, 2
- TCA cycle: 2, 1
- 1 2 Propanediol Catabolism: 2, 2
- Methylglyoxal Metabolism: 2, 5
- ATP-driven transport: 2, 4
- Aromatic Compound degradation: 2, 1
- Purine metabolism: 2, 1
- Riboflavin metabolism: 2, 2
- Polyprenyl Metabolism: 2, 1
- Galactose metabolism: 2, 2
- Glutamate metabolism: 2, 2
- Glucan Metabolism: 2, 1
- Glyoxylate and dicarboxylate metabolism: 2, 1
- Vitamins and Cofactor Biosynthesis: 2, 1
- Nitrogen metabolism: 2, 1
- Biomass and maintenance functions: 2, 3
- Amino Acid Metabolism: 2, 2
- Pentose and glucuronate interconversions: 2, 2
- Xylan Metabolism: 2, 1
- Central Metabolism: 1, 1
- Ubiquinone and other terpenoid-quinone biosynthesis: 1, 1
- Benzoate degradation: 1, 1
- Carbohydrate Metabolism: 1, 1
- Pyruvate Met: 1, 1
- Nucleotides: 1, 1
- Purine metabolism (De novo): 1, 2
- Redox Metabolism: 1, 1
- Ubiquinone Biosynthesis: 1, 0
- Phenylalanine, tyrosine and tryptophan biosynthesis: 1, 2
- Alternate Carbon and Nitrogen source, Amines and Polyamines Metabolism: 1, 0
- Folate biosynthesis: 1, 2
- UTP/CTP de novo Synthesis: 1, 1
- Fatty Acid Degradation: 1, 1
- Respiratory chain: 1, 0
- Energy Metabolism: 1, 0
- Glycine, serine and threonine metabolism: 1, 0
- One carbon pool by folate: 1, 0
- Putative Transporters: 1, 1
- Glyoxylate Metabolism: 1, 1
- Glutathione metabolism: 1, 1
- Laminarine Metabolism: 1, 1
- Nicotinate and nicotinamide metabolism: 1, 1
- NAD Metabolism: 1, 0
- Respiration: 1, 1
- Pyridoxine Metabolism: 1, 0
- Raffinose Metabolism: 1, 1
- Alternate Carbon source: 1, 1
- Secondary transporters: 1, 1
- Glycogen and sucrose metabolism: 1, 0
- Cofactor and Prosthetic Group Metabolism: 1, 3
- Thiamine metabolism: 1, 1
- Aminosugar metabolism: 1, 1

Biomass reaction Biomass reaction: 0.000215957 10-Formyltetrahydrofolate + 0.497466 L-Alanine + 0.000215957 S-Adenosyl-L-methionine + 0.286451 L-Arginine + 0.233442 L-Asparagine + 0.233442 L-Aspartate + 52.4155 ATP + 0.00504062 Calcium + 0.00504062 Chloride + 0.000557809 Coenzyme A + 9.68419e-05 Co2+ + 0.129292 CTP + 0.000686609 Cu2+ + 0.0886878 L-Cysteine + 0.0253397 DATP + 0.0261638 DCTP + 0.0261638 DGTP + 0.0253397 DTTP + 0.000215957 Flavin adenine dinucleotide oxidized + 0.00650293 Fe2+ + 0.00756142 Fe3+ + 0.254849 L-Glutamine + 0.254849 L-Glutamate + 0.59329 Glycine + 0.208303 GTP + 47.0666 H2O + 0.0917461 L-Histidine + 0.281354 L-Isoleucine + 0.189029 Potassium + 0.436303 L-Leucine + 0.332324 L-Lysine + 0.148832 L-Methionine + 0.00840103 Magnesium + 0.000215957 5,10-Methylenetetrahydrofolate + 0.000669178 Mn2+ + 9.68419e-05 Menaquinol 8 + 0.00177318 Nicotinamide adenine dinucleotide + 0.000432883 Nicotinamide adenine dinucleotide phosphate + 0.179414 L-Phenylalanine + 0.214074 L-Proline + 0.000215957 Pyridoxal 5'-phosphate + 0.000215957 Riboflavin + 0.208977 L-Serine + 0.004201 Sulfate + 0.000215957 5,6,7,8-Tetrahydrofolate + 0.000215957 Thiamine diphosphate + 0.245675 L-Threonine + 0.0550478 L-Tryptophan + 0.133541 L-Tyrosine + 0.0968419 Undecaprenyl-diphospho-N-acetylmuramoyl-(N-acetylglucosamine)-L-ala-D-glu-meso-2,6-diaminopimeloyl-D-ala-D-ala + 0.139553 UTP + 0.409798 L-Valine + 0.000330231 Zinc => 52.2462 ADP + 52.2462 H+ + 52.242 Phosphate + 0.749462 Diphosphate